iYL1228 (SophiaSantos/DesignOptimizationMicrobialCommunities): Transport, Outer Membrane Porin (part 1 of 2)
Organism: Klebsiella pneumoniae subsp. pneumoniae MGH 78578
240 reactions and 6 genes.

- Hypoxanthine [extracellular] <-> Hypoxanthine [periplasm]. Hypoxanthine transport via diffusion (extracellular to periplasm), encoded by KPN_00282 or KPN_00956 or KPN_01445 or KPN_02430 or KPN_02636.
- sn-Glycero-3-phosphoethanolamine [extracellular] <-> sn-Glycero-3-phosphoethanolamine [periplasm]. glycero-3-phosphoethanolamine transport via diffusion (extracellular to periplasm), encoded by KPN_00282 or KPN_00956 or KPN_01445 or KPN_02430 or KPN_02636.
- alpha-D-Galactose 1-phosphate [extracellular] <-> alpha-D-Galactose 1-phosphate [periplasm]. D-galactose 1-phosphate transport via diffusion (extracellular to periplasm), encoded by KPN_00282 or KPN_00956 or KPN_01445 or KPN_02430 or KPN_02636.
- D-Glucose 6-phosphate [extracellular] <-> D-Glucose 6-phosphate [periplasm]. glucose 6-phosphate transport via diffusion (extracellular to periplasm), encoded by KPN_00282 or KPN_00956 or KPN_01445 or KPN_02430 or KPN_02636.
- N-Acetyl-D-galactosamine 1-phosphate [extracellular] <-> N-Acetyl-D-galactosamine 1-phosphate [periplasm]. N-acetyl-D-galactosamine 1-phosphate transport via diffusion (extracellular to periplasm), encoded by KPN_00282 or KPN_00956 or KPN_01445 or KPN_02430 or KPN_02636.
- 2',3'-Cyclic CMP [extracellular] <-> 2',3'-Cyclic CMP [periplasm]. 23cCMP transport via diffusion (extracellular to periplasm), encoded by KPN_00282 or KPN_00956 or KPN_01445 or KPN_02430 or KPN_02636.
- D-Fructose [extracellular] <-> D-Fructose [periplasm]. D-fructose transport via diffusion (extracellular to periplasm), encoded by KPN_00282 or KPN_00956 or KPN_01445 or KPN_02430 or KPN_02636.
- D-Galactose [extracellular] <-> D-Galactose [periplasm]. D-galactose transport via diffusion (extracellular to periplasm), encoded by KPN_00282 or KPN_00956 or KPN_01445 or KPN_02430 or KPN_02636.
- UDPgalactose [extracellular] <-> UDPgalactose [periplasm]. UDPgalactose transport via diffusion (extracellular to periplasm), encoded by KPN_00282 or KPN_00956 or KPN_01445 or KPN_02430 or KPN_02636.
- myo-Inositol [extracellular] <-> myo-Inositol [periplasm]. inositol transport via diffusion (extracellular to periplasm), encoded by KPN_00282 or KPN_00956 or KPN_01445 or KPN_02430 or KPN_02636.
- Xanthosine 5'-phosphate [extracellular] <-> Xanthosine 5'-phosphate [periplasm]. XMP transport via diffusion (extracellular to periplasm), encoded by KPN_00282 or KPN_00956 or KPN_01445 or KPN_02430 or KPN_02636.
- butanesulfonate [extracellular] <-> butanesulfonate [periplasm]. butanesulfonate transport via diffusion (extracellular to periplasm), encoded by KPN_00282 or KPN_00956 or KPN_01445 or KPN_02430 or KPN_02636.
- D-Glyceraldehyde [extracellular] <-> D-Glyceraldehyde [periplasm]. Glyceraldehyde transport via diffusion (extracellular to periplasm), encoded by KPN_00282 or KPN_00956 or KPN_01445 or KPN_02430 or KPN_02636.
- Dihydroxyacetone [extracellular] <-> Dihydroxyacetone [periplasm]. Dihydroxyacetone transport via diffusion (extracellular to periplasm), encoded by KPN_00282 or KPN_00956 or KPN_01445 or KPN_02430 or KPN_02636.
- Ornithine [extracellular] <-> Ornithine [periplasm]. ornithine transport via diffusion (extracellular to periplasm), encoded by KPN_00282 or KPN_00956 or KPN_01445 or KPN_02430 or KPN_02636.
- O2 [extracellular] <-> O2 [periplasm]. oxygen transport via diffusion (extracellular to periplasm), encoded by KPN_00282 or KPN_00956 or KPN_01445 or KPN_02430 or KPN_02636.
- D-Mannose 6-phosphate [extracellular] <-> D-Mannose 6-phosphate [periplasm]. Mannose 6-phosphate transport via diffusion (extracellular to periplasm), encoded by KPN_00282 or KPN_00956 or KPN_01445 or KPN_02430 or KPN_02636.
- Phosphonate [extracellular] <-> Phosphonate [periplasm]. Phosphonate transport via diffusion (extracellular to periplasm), encoded by KPN_00282 or KPN_00956 or KPN_01445 or KPN_02430 or KPN_02636.
- Xanthine [extracellular] <-> Xanthine [periplasm]. xanthine transport via diffusion (extracellular to periplasm), encoded by KPN_00282 or KPN_00956 or KPN_01445 or KPN_02430 or KPN_02636.
- L-Isoleucine [extracellular] <-> L-Isoleucine [periplasm]. L-isoleucine transport via diffusion (extracellular to periplasm), encoded by KPN_00282 or KPN_00956 or KPN_01445 or KPN_02430 or KPN_02636.
- L-Rhamnose [extracellular] <-> L-Rhamnose [periplasm]. L-rhamnose transport via diffusion (extracellular to periplasm), encoded by KPN_00282 or KPN_00956 or KPN_01445 or KPN_02430 or KPN_02636.
- Propanal [extracellular] <-> Propanal [periplasm]. propanal transport via diffusion (extracellular to periplasm), encoded by KPN_00282 or KPN_00956 or KPN_01445 or KPN_02430 or KPN_02636.
- Oxidized glutathione [extracellular] <-> Oxidized glutathione [periplasm]. glutathione (ox) transport via diffusion (extracellular to periplasm), encoded by KPN_00282 or KPN_00956 or KPN_01445 or KPN_02430 or KPN_02636.
- L-Arginine [extracellular] <-> L-Arginine [periplasm]. L-arginine transport via diffusion (extracellular to periplasm), encoded by KPN_00282 or KPN_00956 or KPN_01445 or KPN_02430 or KPN_02636.
- GTP [extracellular] <-> GTP [periplasm]. GTP transport via diffusion (extracellular to periplasm), encoded by KPN_00282 or KPN_00956 or KPN_01445 or KPN_02430 or KPN_02636.
- Uracil [extracellular] <-> Uracil [periplasm]. uracil transport via diffusion (extracellular to periplasm), encoded by KPN_00282 or KPN_00956 or KPN_01445 or KPN_02430 or KPN_02636.
- ethanesulfonate [extracellular] <-> ethanesulfonate [periplasm]. ethanesulfonate transport via diffusion (extracellular to periplasm), encoded by KPN_00282 or KPN_00956 or KPN_01445 or KPN_02430 or KPN_02636.
- D-Cysteine [extracellular] <-> D-Cysteine [periplasm]. D-cysteine transport via diffusion (extracellular to periplasm), encoded by KPN_00282 or KPN_00956 or KPN_01445 or KPN_02430 or KPN_02636.
- Cyanate [extracellular] <-> Cyanate [periplasm]. Cyanate transport via diffusion (extracellular to periplasm), encoded by KPN_00282 or KPN_00956 or KPN_01445 or KPN_02430 or KPN_02636.
- Guanosine [extracellular] <-> Guanosine [periplasm]. guanosine transport via diffusion (extracellular to periplasm), encoded by KPN_00282 or KPN_00956 or KPN_01445 or KPN_02430 or KPN_02636.
- D-Lactate [extracellular] <-> D-Lactate [periplasm]. D-lactate transport via diffusion (extracellular to periplasm), encoded by KPN_00282 or KPN_00956 or KPN_01445 or KPN_02430 or KPN_02636.
- L-Methionine Sulfoxide [extracellular] <-> L-Methionine Sulfoxide [periplasm]. L-methionine S-oxide diffusion (extracellular), encoded by KPN_00282 or KPN_00956 or KPN_01445 or KPN_02430 or KPN_02636.
- Nitrous oxide [extracellular] <-> Nitrous oxide [periplasm]. nitrious oxide transport via diffusion (extracellular to periplasm), encoded by KPN_00282 or KPN_00956 or KPN_01445 or KPN_02430 or KPN_02636.
- Trimethylamine N-oxide [extracellular] <-> Trimethylamine N-oxide [periplasm]. Trimethylamine N-oxide transport via diffusion (extracellular to periplasm), encoded by KPN_00282 or KPN_00956 or KPN_01445 or KPN_02430 or KPN_02636.
- UDP-N-acetyl-D-glucosamine [extracellular] <-> UDP-N-acetyl-D-glucosamine [periplasm]. UDP-N-acetyl-D-glucosamine transport via diffusion (extracellular to periplasm), encoded by KPN_00282 or KPN_00956 or KPN_01445 or KPN_02430 or KPN_02636.
- meso-2,6-Diaminoheptanedioate [extracellular] <-> meso-2,6-Diaminoheptanedioate [periplasm]. meso-2,6-Diaminoheptanedioate transport via diffusion (extracellular to periplasm), encoded by KPN_00282 or KPN_00956 or KPN_01445 or KPN_02430 or KPN_02636.
- Phenethylamine [periplasm] -> Phenethylamine [extracellular]. phenethylamine transport via diffusion (extracellular to periplasm), encoded by KPN_00282 or KPN_00956 or KPN_01445 or KPN_02430 or KPN_02636.
- L-Idonate [extracellular] <-> L-Idonate [periplasm]. L-idonate transport via diffusion (extracellular to periplasm), encoded by KPN_00282 or KPN_00956 or KPN_01445 or KPN_02430 or KPN_02636.
- potassium [extracellular] <-> potassium [periplasm]. potassium transport via diffusion (extracellular to periplasm), encoded by KPN_00282 or KPN_00956 or KPN_01445 or KPN_02430 or KPN_02636.
- Reduced glutathione [extracellular] <-> Reduced glutathione [periplasm]. glutathione transport via diffusion (extracellular to periplasm), encoded by KPN_00282 or KPN_00956 or KPN_01445 or KPN_02430 or KPN_02636.
- L-Aspartate [extracellular] <-> L-Aspartate [periplasm]. L-aspartate transport via diffusion (extracellular to periplasm), encoded by KPN_00282 or KPN_00956 or KPN_01445 or KPN_02430 or KPN_02636.
- Adenine [extracellular] <-> Adenine [periplasm]. adenine transport via diffusion (extracellular to periplasm), encoded by KPN_00282 or KPN_00956 or KPN_01445 or KPN_02430 or KPN_02636.
- Co2+ [extracellular] <-> Co2+ [periplasm]. cobalt (Co+2) transport via diffusion (extracellular to periplasm), encoded by KPN_00282 or KPN_00956 or KPN_01445 or KPN_02430 or KPN_02636.
- sn-Glycero-3-phospho-1-inositol [extracellular] <-> sn-Glycero-3-phospho-1-inositol [periplasm]. glycero-3-phospho-1-inositol transport via diffusion (extracellular to periplasm), encoded by KPN_00282 or KPN_00956 or KPN_01445 or KPN_02430 or KPN_02636.
- Glycine betaine [extracellular] <-> Glycine betaine [periplasm]. Glycine betaine transport via diffusion (extracellular to periplasm), encoded by KPN_00282 or KPN_00956 or KPN_01445 or KPN_02430 or KPN_02636.
- Shikimate [extracellular] <-> Shikimate [periplasm]. shikimate transport via diffusion (extracellular to periplasm), encoded by KPN_00282 or KPN_00956 or KPN_01445 or KPN_02430 or KPN_02636.
- NMN [extracellular] <-> NMN [periplasm]. NMN transport via diffusion (extracellular to periplasm), encoded by KPN_00282 or KPN_00956 or KPN_01445 or KPN_02430 or KPN_02636.
- Taurine [extracellular] <-> Taurine [periplasm]. taurine transport via diffusion (extracellular to periplasm), encoded by KPN_00282 or KPN_00956 or KPN_01445 or KPN_02430 or KPN_02636.
- D-Serine [extracellular] <-> D-Serine [periplasm]. D-serine transport via diffusion (extracellular to periplasm), encoded by KPN_00282 or KPN_00956 or KPN_01445 or KPN_02430 or KPN_02636.
- Melibiose [extracellular] <-> Melibiose [periplasm]. melibiose transport via diffusion (extracellular to periplasm), encoded by KPN_00282 or KPN_00956 or KPN_01445 or KPN_02430 or KPN_02636.
- Indole [extracellular] <-> Indole [periplasm]. Indole transport via diffusion (extracellular to periplasm), encoded by KPN_00282 or KPN_00956 or KPN_01445 or KPN_02430 or KPN_02636.
- 1,5-Diaminopentane [extracellular] <-> 1,5-Diaminopentane [periplasm]. 1,5-Diaminopentane transport via diffusion (extracellular to periplasm), encoded by KPN_00282 or KPN_00956 or KPN_01445 or KPN_02430 or KPN_02636.
- dGMP [extracellular] <-> dGMP [periplasm]. dGMP transport via diffusion (extracellular to periplasm), encoded by KPN_00282 or KPN_00956 or KPN_01445 or KPN_02430 or KPN_02636.
- H2 [extracellular] <-> H2 [periplasm]. hydrogen transport via diffusion (extracellular to periplasm), encoded by KPN_00282 or KPN_00956 or KPN_01445 or KPN_02430 or KPN_02636.
- Deoxyinosine [extracellular] <-> Deoxyinosine [periplasm]. deoxyinosine transport via diffusion (extracellular to periplasm), encoded by KPN_00282 or KPN_00956 or KPN_01445 or KPN_02430 or KPN_02636.
- 4-Hydroxyphenylacetaldehyde [extracellular] <-> 4-Hydroxyphenylacetaldehyde [periplasm]. 4-hydroxyphenylacetaldehyde transport via diffusion (extracellular to periplasm), encoded by KPN_00282 or KPN_00956 or KPN_01445 or KPN_02430 or KPN_02636.
- CMP [extracellular] <-> CMP [periplasm]. CMP transport via diffusion (extracellular to periplasm), encoded by KPN_00282 or KPN_00956 or KPN_01445 or KPN_02430 or KPN_02636.
- D-Alanine [extracellular] <-> D-Alanine [periplasm]. D-Alanine transport via diffusion (extracellular to periplasm), encoded by KPN_00282 or KPN_00956 or KPN_01445 or KPN_02430 or KPN_02636.
- D-Glucuronate [extracellular] <-> D-Glucuronate [periplasm]. D-glucuronat transport via diffusion (extracellular to periplasm), encoded by KPN_00282 or KPN_00956 or KPN_01445 or KPN_02430 or KPN_02636.
- beta-Alanine [extracellular] <-> beta-Alanine [periplasm]. beta-alanine transport via diffusion (extracellular to periplasm), encoded by KPN_00282 or KPN_00956 or KPN_01445 or KPN_02430 or KPN_02636.
- dUMP [extracellular] <-> dUMP [periplasm]. dUMP transport via diffusion (extracellular to periplasm), encoded by KPN_00282 or KPN_00956 or KPN_01445 or KPN_02430 or KPN_02636.
- N-Acetyl-D-glucosamine(anhydrous)N-Acetylmuramic acid [extracellular] <-> N-Acetyl-D-glucosamine(anhydrous)N-Acetylmuramic acid [periplasm]. GlcNAc-anhMurNAc transport via diffusion (extracellular to periplasm), encoded by KPN_00282 or KPN_00956 or KPN_01445 or KPN_02430 or KPN_02636.
- UMP [extracellular] <-> UMP [periplasm]. UMP transport via diffusion (extracellular to periplasm), encoded by KPN_00282 or KPN_00956 or KPN_01445 or KPN_02430 or KPN_02636.
- 2',3'-Cyclic UMP [extracellular] <-> 2',3'-Cyclic UMP [periplasm]. 23cUMP transport via diffusion (extracellular to periplasm), encoded by KPN_00282 or KPN_00956 or KPN_01445 or KPN_02430 or KPN_02636.
- D-Methionine [extracellular] <-> D-Methionine [periplasm]. D-methionine transport via diffusion (extracellular to periplasm), encoded by KPN_00282 or KPN_00956 or KPN_01445 or KPN_02430 or KPN_02636.
- L-Carnitine [extracellular] <-> L-Carnitine [periplasm]. L-carnitine transport via diffusion (extracellular to periplasm), encoded by KPN_00282 or KPN_00956 or KPN_01445 or KPN_02430 or KPN_02636.
- D-Ribose [extracellular] <-> D-Ribose [periplasm]. ribose transport via diffusion (extracellular to periplasm), encoded by KPN_00282 or KPN_00956 or KPN_01445 or KPN_02430 or KPN_02636.
- Thiosulfate [extracellular] <-> Thiosulfate [periplasm]. thiosulfate transport via diffusion (extracellular to periplasm), encoded by KPN_00282 or KPN_00956 or KPN_01445 or KPN_02430 or KPN_02636.
- 3'-AMP [extracellular] <-> 3'-AMP [periplasm]. 3AMP transport via diffusion (extracellular to periplasm), encoded by KPN_00282 or KPN_00956 or KPN_01445 or KPN_02430 or KPN_02636.
- D-Gluconate [extracellular] <-> D-Gluconate [periplasm]. D-gluconate transport via diffusion (extracellular to periplasm), encoded by KPN_00282 or KPN_00956 or KPN_01445 or KPN_02430 or KPN_02636.
- L-Glutamine [extracellular] <-> L-Glutamine [periplasm]. L-glutamine transport via diffusion (extracellular to periplasm), encoded by KPN_00282 or KPN_00956 or KPN_01445 or KPN_02430 or KPN_02636.
- Glycine [extracellular] <-> Glycine [periplasm]. Glycine transport via diffusion (extracellular to periplasm), encoded by KPN_00282 or KPN_00956 or KPN_01445 or KPN_02430 or KPN_02636.
- O-Acetyl-L-serine [extracellular] <-> O-Acetyl-L-serine [periplasm]. O-Acetyl-L-serine transport via diffusion (extracellular to periplasm), encoded by KPN_00282 or KPN_00956 or KPN_01445 or KPN_02430 or KPN_02636.
- 2',3'-Cyclic GMP [extracellular] <-> 2',3'-Cyclic GMP [periplasm]. 23cGMP transport via diffusion (extracellular to periplasm), encoded by KPN_00282 or KPN_00956 or KPN_01445 or KPN_02430 or KPN_02636.
- Fumarate [periplasm] -> Fumarate [extracellular]. Fumarate transport via diffusion (extracellular to periplasm), encoded by KPN_00282 or KPN_00956 or KPN_01445 or KPN_02430 or KPN_02636.
- O-Phospho-L-serine [extracellular] <-> O-Phospho-L-serine [periplasm]. phospho-L-serine transport via diffusion (extracellular to periplasm), encoded by KPN_00282 or KPN_00956 or KPN_01445 or KPN_02430 or KPN_02636.
- GMP [extracellular] <-> GMP [periplasm]. GMP transport via diffusion (extracellular to periplasm), encoded by KPN_00282 or KPN_00956 or KPN_01445 or KPN_02430 or KPN_02636.
- L-Xylulose [extracellular] <-> L-Xylulose [periplasm]. L-xylulose transport via diffusion (extracellular to periplasm), encoded by KPN_00282 or KPN_00956 or KPN_01445 or KPN_02430 or KPN_02636.
- D-Mannitol [extracellular] <-> D-Mannitol [periplasm]. mannitol transport via diffusion (extracellular to periplasm), encoded by KPN_00282 or KPN_00956 or KPN_01445 or KPN_02430 or KPN_02636.
- Pyruvate [extracellular] <-> Pyruvate [periplasm]. pyruvate transport via diffusion (extracellular to periplasm), encoded by KPN_00282 or KPN_00956 or KPN_01445 or KPN_02430 or KPN_02636.
- L-alanine-D-glutamate-meso-2,6-diaminoheptanedioate [extracellular] <-> L-alanine-D-glutamate-meso-2,6-diaminoheptanedioate [periplasm]. LalaDgluMdap (tripeptide) transport via diffusion (extracellular to periplasm), encoded by KPN_00282 or KPN_00956 or KPN_01445 or KPN_02430 or KPN_02636.
- trimethylamine [extracellular] <-> trimethylamine [periplasm]. Trimethylamine transport via diffusion (extracellular to periplasm), encoded by KPN_00282 or KPN_00956 or KPN_01445 or KPN_02430 or KPN_02636.
- Ethanolamine [extracellular] <-> Ethanolamine [periplasm]. ethanolamine transport via diffusion (extracellular), encoded by KPN_00282 or KPN_00956 or KPN_01445 or KPN_02430 or KPN_02636.
- Glycolate [extracellular] <-> Glycolate [periplasm]. glycolate transport via diffusion (extracellular to periplasm), encoded by KPN_00282 or KPN_00956 or KPN_01445 or KPN_02430 or KPN_02636.
- (R)-Pantothenate [extracellular] <-> (R)-Pantothenate [periplasm]. Pantothenate transport via diffusion (extracellular to periplasm), encoded by KPN_00282 or KPN_00956 or KPN_01445 or KPN_02430 or KPN_02636.
- Sulfate [extracellular] <-> Sulfate [periplasm]. sulfate transport via diffusion (extracellular to periplasm), encoded by KPN_00282 or KPN_00956 or KPN_01445 or KPN_02430 or KPN_02636.
- Spermidine [extracellular] <-> Spermidine [periplasm]. spermidine transport via diffusion (extracellular to periplasm), encoded by KPN_00282 or KPN_00956 or KPN_01445 or KPN_02430 or KPN_02636.
- UDP-N-acetyl-D-galactosamine [extracellular] <-> UDP-N-acetyl-D-galactosamine [periplasm]. UDP-N-acetyl-D-galactosamine transport via diffusion (extracellular to periplasm), encoded by KPN_00282 or KPN_00956 or KPN_01445 or KPN_02430 or KPN_02636.
- N-Acetyl-D-galactosamine [extracellular] <-> N-Acetyl-D-galactosamine [periplasm]. N-acetyl-D-galactosamine transport via diffusion (extracellular to periplasm), encoded by KPN_00282 or KPN_00956 or KPN_01445 or KPN_02430 or KPN_02636.
- Xanthosine [extracellular] <-> Xanthosine [periplasm]. xanthosine transport via diffusion (extracellular to periplasm), encoded by KPN_00282 or KPN_00956 or KPN_01445 or KPN_02430 or KPN_02636.
- L-Lyxose [extracellular] <-> L-Lyxose [periplasm]. L-Lyxose transport via diffusion (extracellular to periplasm), encoded by KPN_00282 or KPN_00956 or KPN_01445 or KPN_02430 or KPN_02636.
- Succinate [periplasm] -> Succinate [extracellular]. succinate transport via diffusion (extracellular to periplasm), encoded by KPN_00282 or KPN_00956 or KPN_01445 or KPN_02430 or KPN_02636.
- Propionate (n-C3:0) [extracellular] <-> Propionate (n-C3:0) [periplasm]. propionate transport via diffusion, encoded by KPN_00282 or KPN_00956 or KPN_01445 or KPN_02430 or KPN_02636.
- AMP [extracellular] <-> AMP [periplasm]. AMP transport via diffusion (extracellular to periplasm), encoded by KPN_00282 or KPN_00956 or KPN_01445 or KPN_02430 or KPN_02636.
- D-Alanyl-D-alanine [extracellular] <-> D-Alanyl-D-alanine [periplasm]. D-alanyl-D-alanine (DalaDala) transport via diffusion (extracellular to periplasm), encoded by KPN_00282 or KPN_00956 or KPN_01445 or KPN_02430 or KPN_02636.
- Superoxide anion [extracellular] <-> Superoxide anion [periplasm]. superoxide anion transport via diffusion (extracellular to periplasm), encoded by KPN_00282 or KPN_00956 or KPN_01445 or KPN_02430 or KPN_02636.
- N-Acetyl-D-glucosamine 1-phosphate [extracellular] <-> N-Acetyl-D-glucosamine 1-phosphate [periplasm]. N-acetyl-D-glucosamine 1-phosphate transport via diffusion (extracellular to periplasm), encoded by KPN_00282 or KPN_00956 or KPN_01445 or KPN_02430 or KPN_02636.
- Thiamin [extracellular] <-> Thiamin [periplasm]. Thiamine transport via diffusion (extracellular to periplasm), encoded by KPN_00282 or KPN_00956 or KPN_01445 or KPN_02430 or KPN_02636.
- Decanoate (n-C10:0) [periplasm] -> Decanoate (n-C10:0) [extracellular]. Decanoate transport via diffusion (extracellular to periplasm), encoded by KPN_00282 or KPN_00956 or KPN_01445 or KPN_02430 or KPN_02636.
- 3'-UMP [extracellular] <-> 3'-UMP [periplasm]. 3UMP transport via diffusion (extracellular to periplasm), encoded by KPN_00282 or KPN_00956 or KPN_01445 or KPN_02430 or KPN_02636.
- Tyramine [extracellular] <-> Tyramine [periplasm]. tyramine transport via diffusion (extracellular to periplasm), encoded by KPN_00282 or KPN_00956 or KPN_01445 or KPN_02430 or KPN_02636.
- D-Glucuronate 1-phosphate [extracellular] <-> D-Glucuronate 1-phosphate [periplasm]. D-glucuronate 1-phosphate transport via diffusion (extracellular to periplasm), encoded by KPN_00282 or KPN_00956 or KPN_01445 or KPN_02430 or KPN_02636.
- octanoate (n-C8:0) [extracellular] <-> octanoate (n-C8:0) [periplasm]. Octanoate transport via diffusion (extracellular to periplasm), encoded by KPN_00282 or KPN_00956 or KPN_01445 or KPN_02430 or KPN_02636.
- L-Malate [extracellular] <-> L-Malate [periplasm]. Malate transport via diffusion (extracellular to periplasm), encoded by KPN_00282 or KPN_00956 or KPN_01445 or KPN_02430 or KPN_02636.
- methanesulfonate [extracellular] <-> methanesulfonate [periplasm]. methanesulfonate transport via diffusion (extracellular to periplasm), encoded by KPN_00282 or KPN_00956 or KPN_01445 or KPN_02430 or KPN_02636.
- arsenite [extracellular] <-> arsenite [periplasm]. arsenite transport via diffusion (extracellular to periplasm), encoded by KPN_00282 or KPN_00956 or KPN_01445 or KPN_02430 or KPN_02636.
- Phenylpropanoate [extracellular] <-> Phenylpropanoate [periplasm]. 3-phenylpropionate transport via diffusion (extracellular to periplasm), encoded by KPN_00282 or KPN_00956 or KPN_01445 or KPN_02430 or KPN_02636.
- Molybdate [extracellular] <-> Molybdate [periplasm]. molybdate transport via diffusion (extracellular to periplasm), encoded by KPN_00282 or KPN_00956 or KPN_01445 or KPN_02430 or KPN_02636.
- D-Galacturonate [extracellular] <-> D-Galacturonate [periplasm]. D-galacturonate transport via diffusion (extracellular to periplasm), encoded by KPN_00282 or KPN_00956 or KPN_01445 or KPN_02430 or KPN_02636.
- 3'-GMP [extracellular] <-> 3'-GMP [periplasm]. 3GMP transport via diffusion (extracellular to periplasm), encoded by KPN_00282 or KPN_00956 or KPN_01445 or KPN_02430 or KPN_02636.
- tungstate [extracellular] <-> tungstate [periplasm]. tungstate transport via diffusion (extracellular to periplasm), encoded by KPN_00282 or KPN_00956 or KPN_01445 or KPN_02430 or KPN_02636.
- Chloride [extracellular] <-> Chloride [periplasm]. chloride (Cl-1) transport via diffusion (extracellular to periplasm), encoded by KPN_00282 or KPN_00956 or KPN_01445 or KPN_02430 or KPN_02636.
- Acetaldehyde [extracellular] <-> Acetaldehyde [periplasm]. acetaldehyde transport via diffusion (extracellular to periplasm), encoded by KPN_00282 or KPN_00956 or KPN_01445 or KPN_02430 or KPN_02636.
- Galactitol [extracellular] <-> Galactitol [periplasm]. Galactitol transport via diffusion (extracellular to periplasm), encoded by KPN_00282 or KPN_00956 or KPN_01445 or KPN_02430 or KPN_02636.
- L-Methionine [extracellular] <-> L-Methionine [periplasm]. L-methionine transport via diffusion (extracellular to periplasm), encoded by KPN_00282 or KPN_00956 or KPN_01445 or KPN_02430 or KPN_02636.
- L-methionine-R-sulfoxide [extracellular] <-> L-methionine-R-sulfoxide [periplasm]. L-methionine R-oxide diffusion (extracellular), encoded by KPN_00282 or KPN_00956 or KPN_01445 or KPN_02430 or KPN_02636.
- D-Galactarate [extracellular] <-> D-Galactarate [periplasm]. D-galactarte transport via diffusion (extracellular to periplasm), encoded by KPN_00282 or KPN_00956 or KPN_01445 or KPN_02430 or KPN_02636.
- 2',3'-Cyclic AMP [extracellular] <-> 2',3'-Cyclic AMP [periplasm]. 23cAMP transport via diffusion (extracellular to periplasm), encoded by KPN_00282 or KPN_00956 or KPN_01445 or KPN_02430 or KPN_02636.
- H+ [extracellular] <-> H+ [periplasm]. proton transport via diffusion (extracellular to periplasm), encoded by KPN_00282 or KPN_00956 or KPN_01445 or KPN_02430 or KPN_02636.
- CO2 [extracellular] <-> CO2 [periplasm]. CO2 transport via diffusion (extracellular to periplasm), encoded by KPN_00282 or KPN_00956 or KPN_01445 or KPN_02430 or KPN_02636.